# Metabolic pathways - Bradyrhizobium icense (part 5 of 10)
KEGG pathway bic01100
Organism: Bradyrhizobium icense (Prokaryotes > Bacteria > Alphaproteobacteria > Bradyrhizobium)
Genes are placed on KEGG's reference pathway by orthology. The organism may not use every step.

Methylaspartate cycle (module M00740, partly present)
Step 12: Glyoxylate + Acetyl-CoA <=> L-Malyl-CoA. Reaction R00473. No gene is listed for this step.
Step 13: L-Malyl-CoA <=> (S)-Malate. Reaction R10612. No gene is listed for this step.
Step 14: (S)-Malate <=> Oxaloacetate. Reaction R00342 (LMTR13_37670), as in step 10 of module M00009.

Pimeloyl-ACP biosynthesis, BioC-BioH pathway, malonyl-ACP => pimeloyl-ACP (module M00572, partly present)
Step 1: Malonyl-[acyl-carrier protein] <=> Malonyl-[acp] methyl ester. Reaction R09543. No gene is listed for this step.
Step 2: Malonyl-[acp] methyl ester <=> 3-Ketoglutaryl-[acp] methyl ester. Malonyl-[acp] methyl ester + Malonyl-[acyl-carrier protein] <=> 3-Ketoglutaryl-[acp] methyl ester + CO2 + Acyl-carrier protein (R10115, EC 2.3.1.179, 2.3.1.41). Catalysed by 3-oxoacyl-[acyl-carrier-protein] synthase I: LMTR13_00730; 3-oxoacyl-[acyl-carrier-protein] synthase II: LMTR13_15020, LMTR13_15025, LMTR13_22675, LMTR13_30265.
Step 3: 3-Ketoglutaryl-[acp] methyl ester <=> 3-Hydroxyglutaryl-[acp] methyl ester. 3-Ketoglutaryl-[acp] methyl ester + NADPH + H+ <=> 3-Hydroxyglutaryl-[acp] methyl ester + NADP+ (R10116, EC 1.1.1.100). Catalysed by 3-oxoacyl-[acyl-carrier protein] reductase: LMTR13_01890, LMTR13_03680, LMTR13_03710, LMTR13_22685, LMTR13_29690, LMTR13_32245, LMTR13_34345, LMTR13_35065.
Step 4: 3-Hydroxyglutaryl-[acp] methyl ester <=> Enoylglutaryl-[acp] methyl ester. 3-Hydroxyglutaryl-[acp] methyl ester <=> Enoylglutaryl-[acp] methyl ester + H2O (R10117, EC 4.2.1.59). Catalysed by 3-hydroxyacyl-[acyl-carrier-protein] dehydratase: LMTR13_15030, LMTR13_19035.
Step 5: Enoylglutaryl-[acp] methyl ester <=> Glutaryl-[acp] methyl ester. Enoylglutaryl-[acp] methyl ester + NADPH + H+ <=> Glutaryl-[acp] methyl ester + NADP+ (R10118, EC 1.3.1.10). Catalysed by enoyl-[acyl-carrier protein] reductase I: LMTR13_14330, LMTR13_30420.
Step 6: Glutaryl-[acp] methyl ester <=> 3-Ketopimeloyl-[acp] methyl ester. Glutaryl-[acp] methyl ester + Malonyl-[acyl-carrier protein] <=> 3-Ketopimeloyl-[acp] methyl ester + CO2 + Acyl-carrier protein (R10119, EC 2.3.1.179, 2.3.1.41). Catalysed by 3-oxoacyl-[acyl-carrier-protein] synthase I: LMTR13_00730; 3-oxoacyl-[acyl-carrier-protein] synthase II: LMTR13_15020, LMTR13_15025, LMTR13_22675, LMTR13_30265.
Step 7: 3-Ketopimeloyl-[acp] methyl ester <=> 3-Hydroxypimeloyl-[acp] methyl ester. 3-Ketopimeloyl-[acp] methyl ester + NADPH + H+ <=> 3-Hydroxypimeloyl-[acp] methyl ester + NADP+ (R10120, EC 1.1.1.100). Catalysed by 3-oxoacyl-[acyl-carrier protein] reductase: LMTR13_01890, LMTR13_03680, LMTR13_03710, LMTR13_22685, LMTR13_29690, LMTR13_32245, LMTR13_34345, LMTR13_35065.
Step 8: 3-Hydroxypimeloyl-[acp] methyl ester <=> Enoylpimeloyl-[acp] methyl ester. 3-Hydroxypimeloyl-[acp] methyl ester <=> Enoylpimeloyl-[acp] methyl ester + H2O (R10121, EC 4.2.1.59). Catalysed by 3-hydroxyacyl-[acyl-carrier-protein] dehydratase: LMTR13_15030, LMTR13_19035.
Step 9: Enoylpimeloyl-[acp] methyl ester <=> Pimeloyl-[acyl-carrier protein] methyl ester. Enoylpimeloyl-[acp] methyl ester + NADPH + H+ <=> Pimeloyl-[acyl-carrier protein] methyl ester + NADP+ (R10122, EC 1.3.1.10). Catalysed by enoyl-[acyl-carrier protein] reductase I: LMTR13_14330, LMTR13_30420.
Step 10: Pimeloyl-[acyl-carrier protein] methyl ester <=> Pimeloyl-[acyl-carrier protein]. Reaction R09725. No gene is listed for this step.

Formaldehyde assimilation, serine pathway (module M00346, partly present)
Step 1: Glycine <=> L-Serine. Reaction R00945 (glyA), as in step 6 of module M00532.
Step 2: L-Serine <=> Hydroxypyruvate. Reaction R00588 (LMTR13_10590, LMTR13_10595, LMTR13_37310), as in step 7 of module M00532.
Step 3: Hydroxypyruvate <=> D-Glycerate. Reaction R01388 (LMTR13_00710, LMTR13_03965, LMTR13_13175, LMTR13_13990), as in step 8 of module M00532.
Step 4: D-Glycerate <=> 2-Phospho-D-glycerate. D-Glycerate + ATP <=> 2-Phospho-D-glycerate + ADP (R08572, EC 2.7.1.165). Catalysed by glycerate 2-kinase: LMTR13_35460.
Step 5: 2-Phospho-D-glycerate <=> Phosphoenolpyruvate. Reaction R00658 (LMTR13_19260), as in step 9 of module M00001.
Step 6: Phosphoenolpyruvate <=> Oxaloacetate. Orthophosphate + Oxaloacetate <=> H2O + Phosphoenolpyruvate + CO2 (R00345, EC 4.1.1.31). Catalysed by phosphoenolpyruvate carboxylase: LMTR13_28515.
Step 7: Oxaloacetate <=> (S)-Malate. Reaction R00342 (LMTR13_37670), as in step 10 of module M00009.
Step 8: (S)-Malate <=> L-Malyl-CoA. Reaction R01256. No gene is listed for this step.
Step 9: L-Malyl-CoA <=> Glyoxylate. Reaction R00473. No gene is listed for this step.
Step 10: Glyoxylate <=> Glycine. Reaction R00588 (LMTR13_10590, LMTR13_10595, LMTR13_37310), as in step 7 of module M00532.

Ethylmalonyl pathway (module M00373, partly present)
Step 1: Acetyl-CoA <=> Acetoacetyl-CoA. Reaction R00238 (LMTR13_01520, LMTR13_08265, LMTR13_10130, LMTR13_13870, LMTR13_17145, LMTR13_23430, LMTR13_25490, LMTR13_28620, LMTR13_30180, LMTR13_30190, LMTR13_30555, LMTR13_31915, LMTR13_35655, LMTR13_36080), as in step 28 of module M00087.
Step 2: Acetoacetyl-CoA <=> (R)-3-Hydroxybutanoyl-CoA. (R)-3-Hydroxybutanoyl-CoA + NADP+ <=> Acetoacetyl-CoA + NADPH + H+ (R01977, EC 1.1.1.36). Catalysed by acetoacetyl-CoA reductase: LMTR13_01525, LMTR13_13875.
Step 3: (R)-3-Hydroxybutanoyl-CoA <=> Crotonoyl-CoA. (R)-3-Hydroxybutanoyl-CoA <=> Crotonoyl-CoA + H2O (R03027, EC 4.2.1.55). Catalysed by 3-hydroxybutyryl-CoA dehydratase: LMTR13_33515.
Step 4: Crotonoyl-CoA <=> (2S)-Ethylmalonyl-CoA. Reaction R09291. No gene is listed for this step.
Step 5: (2S)-Ethylmalonyl-CoA <=> (2R)-Ethylmalonyl-CoA (R09979, EC 5.1.99.1). Catalysed by methylmalonyl-CoA/ethylmalonyl-CoA epimerase: LMTR13_18815.
Step 6: (2R)-Ethylmalonyl-CoA <=> (2S)-Methylsuccinyl-CoA. Reaction R09292. No gene is listed for this step.
Step 7: (2S)-Methylsuccinyl-CoA <=> 2-Methylfumaryl-CoA. Reaction R09293. No gene is listed for this step.
Step 8: 2-Methylfumaryl-CoA <=> L-erythro-3-Methylmalyl-CoA. Reaction R05076. No gene is listed for this step.
Step 9: L-erythro-3-Methylmalyl-CoA <=> Propanoyl-CoA + Glyoxylate. Reaction R00934. No gene is listed for this step.
Step 10: Glyoxylate <=> L-Malyl-CoA. Reaction R00473. No gene is listed for this step.
Step 11: L-Malyl-CoA <=> (S)-Malate. Reaction R10612. No gene is listed for this step.
Step 12: From the product of step 9: Propanoyl-CoA <=> (S)-Methylmalonyl-CoA. Reaction R01859 (LMTR13_17360, LMTR13_16985, LMTR13_24375), as in step 1 of module M00741.
Step 13: (S)-Methylmalonyl-CoA <=> (R)-Methylmalonyl-CoA. Reaction R02765 (LMTR13_18815), as in step 2 of module M00741.
Step 14: (R)-Methylmalonyl-CoA <=> Succinyl-CoA. Reaction R00833 (LMTR13_11570, LMTR13_11580), as in step 3 of module M00741.

Phenylacetate degradation, phenylaxetate => acetyl-CoA/succinyl-CoA (module M00878, partly present)
Step 1: Phenylacetic acid <=> Phenylacetyl-CoA. ATP + Phenylacetic acid + CoA <=> AMP + Diphosphate + Phenylacetyl-CoA (R02539, EC 6.2.1.30). Catalysed by phenylacetate-CoA ligase: LMTR13_28760.
Step 2: Phenylacetyl-CoA <=> 2-(1,2-Epoxy-1,2-dihydrophenyl)acetyl-CoA. Phenylacetyl-CoA + Oxygen + NADPH + H+ <=> 2-(1,2-Epoxy-1,2-dihydrophenyl)acetyl-CoA + H2O + NADP+ (R09838, EC 1.14.13.149). Catalysed by ring-1,2-phenylacetyl-CoA epoxidase subunit PaaC: LMTR13_28780; ring-1,2-phenylacetyl-CoA epoxidase subunit PaaD: LMTR13_28775; ring-1,2-phenylacetyl-CoA epoxidase subunit PaaE: LMTR13_28770.
Step 3: 2-(1,2-Epoxy-1,2-dihydrophenyl)acetyl-CoA <=> 2-Oxepin-2(3H)-ylideneacetyl-CoA (R09837, EC 5.3.3.18). Catalysed by 2-(1,2-epoxy-1,2-dihydrophenyl)acetyl-CoA isomerase: LMTR13_01865, LMTR13_08000, LMTR13_16195, LMTR13_28560.
Step 4: 2-Oxepin-2(3H)-ylideneacetyl-CoA <=> 3-Oxo-5,6-dehydrosuberyl-CoA semialdehyde. Reaction R09836. No gene is listed for this step.
Step 5: 3-Oxo-5,6-dehydrosuberyl-CoA semialdehyde <=> 3-Oxo-5,6-dehydrosuberyl-CoA. Reaction R09820. No gene is listed for this step.
Step 6: 3-Oxo-5,6-dehydrosuberyl-CoA <=> 5-Carboxy-2-pentenoyl-CoA. 3-Oxo-5,6-dehydrosuberyl-CoA + CoA <=> 5-Carboxy-2-pentenoyl-CoA + Acetyl-CoA (R09839, EC 2.3.1.223). Catalysed by 2-(1,2-epoxy-1,2-dihydrophenyl)acetyl-CoA isomerase: LMTR13_01865, LMTR13_08000, LMTR13_16195, LMTR13_28560.
Step 7: 5-Carboxy-2-pentenoyl-CoA <=> (3S)-3-Hydroxyadipyl-CoA. 5-Carboxy-2-pentenoyl-CoA + H2O <=> (3S)-3-Hydroxyadipyl-CoA (R06942, EC 4.2.1.17). Catalysed by enoyl-CoA hydratase: LMTR13_11180; 3-hydroxyacyl-CoA dehydrogenase / enoyl-CoA hydratase / 3-hydroxybutyryl-CoA epimerase: LMTR13_31910, LMTR13_36075.
Step 8: (3S)-3-Hydroxyadipyl-CoA <=> 3-Oxoadipyl-CoA. (3S)-3-Hydroxyadipyl-CoA + NAD+ <=> 3-Oxoadipyl-CoA + NADH + H+ (R06941, EC 1.1.1.157, 1.1.1.35). Catalysed by 3-hydroxybutyryl-CoA dehydrogenase: LMTR13_05340, LMTR13_14685, LMTR13_34665; 3-hydroxyacyl-CoA dehydrogenase / enoyl-CoA hydratase / 3-hydroxybutyryl-CoA epimerase: LMTR13_31910, LMTR13_36075.
Step 9: 3-Oxoadipyl-CoA <=> Succinyl-CoA. Succinyl-CoA + Acetyl-CoA <=> CoA + 3-Oxoadipyl-CoA (R00829, EC 2.3.1.16). Catalysed by acetyl-CoA acyltransferase: LMTR13_25490, LMTR13_30190, LMTR13_30555, LMTR13_35655.

De novo pyrimidine biosynthesis, glutamine (+ PRPP) => UMP (module M00051, partly present)
Step 1: L-Glutamine <=> Carbamoyl phosphate. 2 ATP + L-Glutamine + HCO3- + H2O <=> 2 ADP + Orthophosphate + L-Glutamate + Carbamoyl phosphate (R00575, EC 6.3.5.5). Catalysed by carbamoyl-phosphate synthase large subunit: LMTR13_04615; carbamoyl-phosphate synthase small subunit: LMTR13_04660.
Step 2: Carbamoyl phosphate <=> N-Carbamoyl-L-aspartate. Carbamoyl phosphate + L-Aspartate <=> Orthophosphate + N-Carbamoyl-L-aspartate (R01397, EC 2.1.3.2). Catalysed by aspartate carbamoyltransferase catalytic subunit: LMTR13_17950.
Step 3: N-Carbamoyl-L-aspartate <=> (S)-Dihydroorotate. (S)-Dihydroorotate + H2O <=> N-Carbamoyl-L-aspartate (R01993, EC 3.5.2.3). Catalysed by dihydroorotase: LMTR13_07590, LMTR13_17945, LMTR13_30545.
Step 4: (S)-Dihydroorotate <=> Orotate. (S)-Dihydroorotate + Quinone <=> Orotate + Hydroquinone (R01868, EC 1.3.5.2). Catalysed by dihydroorotate dehydrogenase: LMTR13_36035.
Step 5: Orotate + 5-Phospho-alpha-D-ribose 1-diphosphate <=> Orotidine 5'-phosphate. Orotidine 5'-phosphate + Diphosphate <=> Orotate + 5-Phospho-alpha-D-ribose 1-diphosphate (R01870, EC 2.4.2.10). Catalysed by orotate phosphoribosyltransferase: LMTR13_02435.
Step 6: Orotidine 5'-phosphate <=> UMP. Orotidine 5'-phosphate <=> UMP + CO2 (R00965, EC 4.1.1.23). Catalysed by orotidine-5'-phosphate decarboxylase: LMTR13_00245.

Ubiquinone biosynthesis, prokaryotes, chorismate (+ polyprenyl-PP) => ubiquinol (module M00117, partly present)
Step 1: Chorismate <=> 4-Hydroxybenzoate. Reaction R01302. No gene is listed for this step.
Step 2: 4-Hydroxybenzoate + all-trans-Polyprenyl diphosphate <=> 4-Hydroxy-3-polyprenylbenzoate. all-trans-Polyprenyl diphosphate + 4-Hydroxybenzoate <=> 4-Hydroxy-3-polyprenylbenzoate + Diphosphate (R05000, EC 2.5.1.39). Catalysed by 4-hydroxybenzoate polyprenyltransferase: LMTR13_33360.
Step 3: 4-Hydroxy-3-polyprenylbenzoate <=> 2-Polyprenylphenol. 2-Polyprenylphenol + CO2 <=> 4-Hydroxy-3-polyprenylbenzoate (R04985, EC 4.1.1.98). Catalysed by flavin prenyltransferase: LMTR13_21065.
Step 4: 2-Polyprenylphenol <=> 2-Polyprenyl-6-hydroxyphenol. Reaction R08768. No gene is listed for this step.
Step 5: 2-Polyprenyl-6-hydroxyphenol <=> 2-Polyprenyl-6-methoxyphenol. 2-Polyprenyl-6-hydroxyphenol + S-Adenosyl-L-methionine <=> 2-Polyprenyl-6-methoxyphenol + S-Adenosyl-L-homocysteine (R08769, EC 2.1.1.222). Catalysed by 2-polyprenyl-6-hydroxyphenyl methylase / 3-demethylubiquinone-9 3-methyltransferase: LMTR13_01585.
Step 6: 2-Polyprenyl-6-methoxyphenol <=> 2-Methoxy-6-all-trans-polyprenyl-1,4-benzoquinol. 2-Polyprenyl-6-methoxyphenol + Oxygen <=> 2-Methoxy-6-all-trans-polyprenyl-1,4-benzoquinol + H2O (R12658, EC 1.14.13.-). Catalysed by 2-octaprenyl-6-methoxyphenol hydroxylase: LMTR13_19935, LMTR13_38425.
Step 7: 2-Methoxy-6-all-trans-polyprenyl-1,4-benzoquinol <=> 5-Methoxy-2-methyl-3-(all-trans-polyprenyl)benzene-1,4-diol. S-Adenosyl-L-methionine + 2-Methoxy-6-all-trans-polyprenyl-1,4-benzoquinol <=> S-Adenosyl-L-homocysteine + 5-Methoxy-2-methyl-3-(all-trans-polyprenyl)benzene-1,4-diol (R09737, EC 2.1.1.201). Catalysed by demethylmenaquinone methyltransferase / 2-methoxy-6-polyprenyl-1,4-benzoquinol methylase: LMTR13_00670.
Step 8: 5-Methoxy-2-methyl-3-(all-trans-polyprenyl)benzene-1,4-diol <=> 3-Demethylubiquinol. Reaction R12067. No gene is listed for this step.
Step 9: 3-Demethylubiquinol <=> Ubiquinol. S-Adenosyl-L-methionine + 3-Demethylubiquinol <=> S-Adenosyl-L-homocysteine + Ubiquinol (R12657, EC 2.1.1.64). Catalysed by 2-polyprenyl-6-hydroxyphenyl methylase / 3-demethylubiquinone-9 3-methyltransferase: LMTR13_01585.

Thiamine biosynthesis, prokaryotes, AIR (+ DXP/glycine) => TMP/TPP (module M00895, partly present)
Step 1: Sulfur-carrier protein <=> Adenylyl-[sulfur-carrier protein]. Reaction R07459. No gene is listed for this step.
Step 2: Adenylyl-[sulfur-carrier protein] <=> Thiocarboxy-[sulfur-carrier protein]. Reaction R07461. No gene is listed for this step.
Step 3: New starting compound: Glycine <=> Iminoglycine. Glycine + Oxygen <=> Iminoglycine + Hydrogen peroxide (R07463, EC 1.4.3.19). Catalysed by glycine oxidase: LMTR13_31780.
Step 4: 1-Deoxy-D-xylulose 5-phosphate + Iminoglycine + Thiocarboxy-[sulfur-carrier protein] <=> 2-[(2R,5Z)-2-Carboxy-4-methylthiazol-5(2H)-ylidene]ethyl phosphate. 1-Deoxy-D-xylulose 5-phosphate + Iminoglycine + Thiocarboxy-[sulfur-carrier protein] <=> 2-[(2R,5Z)-2-Carboxy-4-methylthiazol-5(2H)-ylidene]ethyl phosphate + Sulfur-carrier protein + 2 H2O (R10247, EC 2.8.1.10). Catalysed by thiazole synthase: LMTR13_31790.
Step 5: 2-[(2R,5Z)-2-Carboxy-4-methylthiazol-5(2H)-ylidene]ethyl phosphate <=> 2-(2-Carboxy-4-methylthiazol-5-yl)ethyl phosphate. Reaction R09977. No gene is listed for this step.
Step 6: New starting compound: Aminoimidazole ribotide <=> 4-Amino-2-methyl-5-(phosphooxymethyl)pyrimidine. Aminoimidazole ribotide + S-Adenosyl-L-methionine <=> 4-Amino-2-methyl-5-(phosphooxymethyl)pyrimidine + 5'-Deoxyadenosine + L-Methionine + Formate + CO (R03472, EC 4.1.99.17). Catalysed by phosphomethylpyrimidine synthase: LMTR13_31800.
Step 7: 4-Amino-2-methyl-5-(phosphooxymethyl)pyrimidine <=> 4-Amino-5-hydroxymethyl-2-methylpyrimidine diphosphate. ATP + 4-Amino-2-methyl-5-(phosphooxymethyl)pyrimidine <=> ADP + 4-Amino-5-hydroxymethyl-2-methylpyrimidine diphosphate (R04509, EC 2.7.4.7). Catalysed by hydroxymethylpyrimidine/phosphomethylpyrimidine kinase: LMTR13_28170.
Step 8: 4-Amino-5-hydroxymethyl-2-methylpyrimidine diphosphate + 2-(2-Carboxy-4-methylthiazol-5-yl)ethyl phosphate <=> Thiamin monophosphate. 4-Amino-5-hydroxymethyl-2-methylpyrimidine diphosphate + 2-(2-Carboxy-4-methylthiazol-5-yl)ethyl phosphate <=> Thiamin monophosphate + Diphosphate + CO2 (R10712, EC 2.5.1.3). Catalysed by thiamine-phosphate pyrophosphorylase: LMTR13_03825, LMTR13_31795.
Step 9: Thiamin monophosphate <=> Thiamin diphosphate. ATP + Thiamin monophosphate <=> ADP + Thiamin diphosphate (R00617, EC 2.7.4.16). Catalysed by thiamine-monophosphate kinase: LMTR13_18345.

Tyrosine degradation, tyrosine => homogentisate (module M00044, partly present)
Step 1: L-Tyrosine <=> 3-(4-Hydroxyphenyl)pyruvate. L-Tyrosine + 2-Oxoglutarate <=> 3-(4-Hydroxyphenyl)pyruvate + L-Glutamate (R00734, EC 2.6.1.1, 2.6.1.9). Catalysed by aspartate aminotransferase: LMTR13_25020, LMTR13_25100, LMTR13_32825; histidinol-phosphate aminotransferase: LMTR13_24875, LMTR13_34560.
Step 2: 3-(4-Hydroxyphenyl)pyruvate <=> Homogentisate. 3-(4-Hydroxyphenyl)pyruvate + Oxygen <=> Homogentisate + CO2 (R02521, EC 1.13.11.27). Catalysed by 4-hydroxyphenylpyruvate dioxygenase: LMTR13_37155.
Step 3: Homogentisate <=> 4-Maleylacetoacetate. Homogentisate + Oxygen <=> 4-Maleylacetoacetate (R02519, EC 1.13.11.5). Catalysed by homogentisate 1,2-dioxygenase: LMTR13_37175.
Step 4: 4-Maleylacetoacetate <=> 4-Fumarylacetoacetate (R03181, EC 5.2.1.2). Catalysed by maleylacetoacetate isomerase: LMTR13_02025, LMTR13_35375.
Step 5: 4-Fumarylacetoacetate <=> Acetoacetate + Fumarate. Acetoacetate + Fumarate <=> 4-Fumarylacetoacetate + H2O (R01364, EC 3.7.1.2). Catalysed by fumarylacetoacetase: LMTR13_37170.

Pyridoxal phosphate biosynthesis, erythrose-4P => pyridoxal-P (module M00124, partly present)
Step 1: D-Erythrose 4-phosphate <=> 4-Phospho-D-erythronate. Reaction R01825. No gene is listed for this step.
Step 2: 4-Phospho-D-erythronate <=> 2-Oxo-3-hydroxy-4-phosphobutanoate. Reaction R04210. No gene is listed for this step.
Step 3: 2-Oxo-3-hydroxy-4-phosphobutanoate <=> O-Phospho-4-hydroxy-L-threonine. O-Phospho-4-hydroxy-L-threonine + 2-Oxoglutarate <=> 2-Oxo-3-hydroxy-4-phosphobutanoate + L-Glutamate (R05085, EC 2.6.1.52). Catalysed by phosphoserine aminotransferase: LMTR13_32740.
Step 4: O-Phospho-4-hydroxy-L-threonine <=> 2-Amino-3-oxo-4-phosphonooxybutyrate. O-Phospho-4-hydroxy-L-threonine + NAD+ <=> 2-Amino-3-oxo-4-phosphonooxybutyrate + NADH + H+ (R05681, EC 1.1.1.262). Catalysed by 4-hydroxythreonine-4-phosphate dehydrogenase: LMTR13_22540.
Step 5: 2-Amino-3-oxo-4-phosphonooxybutyrate <=> 3-Amino-2-oxopropyl phosphate. 2-Amino-3-oxo-4-phosphonooxybutyrate <=> 3-Amino-2-oxopropyl phosphate + CO2 (R07406, EC 1.1.1.262). Catalysed by 4-hydroxythreonine-4-phosphate dehydrogenase: LMTR13_22540.
Step 6: 3-Amino-2-oxopropyl phosphate <=> Pyridoxine phosphate. 3-Amino-2-oxopropyl phosphate + 1-Deoxy-D-xylulose 5-phosphate <=> Pyridoxine phosphate + Orthophosphate + 2 H2O (R05838, EC 2.6.99.2). Catalysed by pyridoxine 5-phosphate synthase: LMTR13_18095.
Step 7: Pyridoxine phosphate <=> Pyridoxal phosphate. Pyridoxine phosphate + Oxygen <=> Hydrogen peroxide + Pyridoxal phosphate (R00278, EC 1.4.3.5). Catalysed by pyridoxamine 5'-phosphate oxidase: LMTR13_30445.

Denitrification, nitrate => nitrogen (module M00529, partly present)
Step 1: Nitrate <=> Nitrite. Reaction R00798 (LMTR13_32180, LMTR13_00120, LMTR13_00115), as in step 1 of module M00531.
  Alternative to step 1: Nitrate <=> Nitrite. 2 Ferrocytochrome + Nitrate <=> 2 Ferricytochrome + Nitrite + H2O (R03071, EC 1.9.6.1). Catalysed by nitrate reductase (cytochrome): LMTR13_00120.
Step 2: Nitrite <=> Nitric oxide. Nitric oxide + H2O + Ferricytochrome c <=> Nitrite + Ferrocytochrome c + H+ (R00783, EC 1.7.2.1). Catalysed by nitrite reductase (NO-forming): LMTR13_09520. Alternatively: Nitric oxide + H2O + Oxidized azurin <=> Nitrite + Reduced azurin + H+ (R00785, EC 1.7.2.1). Catalysed by nitrite reductase (NO-forming): LMTR13_09520.
Step 3: Nitric oxide <=> Nitrous oxide. 2 Nitric oxide + 2 Ferrocytochrome c + 2 H+ <=> Nitrous oxide + 2 Ferricytochrome c + H2O (R00294, EC 1.7.2.5). Catalysed by nitric oxide reductase subunit B: LMTR13_09595.
Step 4: Nitrous oxide <=> Nitrogen. Reaction R02804. No gene is listed for this step.

Trans-cinnamate degradation, trans-cinnamate => acetyl-CoA (module M00545, partly present)
Step 1: trans-Cinnamate <=> cis-3-(3-Carboxyethenyl)-3,5-cyclohexadiene-1,2-diol. trans-Cinnamate + Oxygen + NADH + H+ <=> cis-3-(3-Carboxyethenyl)-3,5-cyclohexadiene-1,2-diol + NAD+ (R06783, EC 1.14.12.19). Catalysed by 3-phenylpropionate/trans-cinnamate dioxygenase ferredoxin reductase component: LMTR13_29020.
Step 2: cis-3-(3-Carboxyethenyl)-3,5-cyclohexadiene-1,2-diol <=> trans-2,3-Dihydroxycinnamate. Reaction R06785. No gene is listed for this step.
Step 3: From the substrate of step 1: trans-Cinnamate <=> trans-3-Hydroxycinnamate. Reaction R06781. No gene is listed for this step.
Step 4: trans-3-Hydroxycinnamate <=> trans-2,3-Dihydroxycinnamate. trans-3-Hydroxycinnamate + Oxygen + NADH + H+ <=> trans-2,3-Dihydroxycinnamate + H2O + NAD+ (R06787, EC 1.14.13.127). Catalysed by 3-(3-hydroxy-phenyl)propionate hydroxylase: LMTR13_37190.
Step 5: trans-2,3-Dihydroxycinnamate <=> 2-Hydroxy-6-ketononatrienedioate. Reaction R06788. No gene is listed for this step.
Step 6: 2-Hydroxy-6-ketononatrienedioate <=> 2-Hydroxy-2,4-pentadienoate. Reaction R06789. No gene is listed for this step.
Step 7: 2-Hydroxy-2,4-pentadienoate <=> 4-Hydroxy-2-oxopentanoate. Reaction R02601 (LMTR13_06465, LMTR13_30680), as in step 5 of module M00569.
Step 8: 4-Hydroxy-2-oxopentanoate <=> Acetaldehyde. Reaction R00750 (LMTR13_06480), as in step 6 of module M00569.
Step 9: Acetaldehyde <=> Acetyl-CoA. Reaction R00228 (LMTR13_06475), as in step 7 of module M00569.

Trehalose biosynthesis, D-glucose-1P => trehalose (module M00565, partly present)
Step 1: D-Glucose 1-phosphate <=> ADP-glucose. Reaction R00948. No gene is listed for this step.
Step 2: ADP-glucose <=> Amylose. ADP-glucose + Amylose <=> ADP + Amylose (R02421, EC 2.4.1.21). Catalysed by starch synthase: LMTR13_29270.
Step 3: Amylose <=> Starch (R02110, EC 2.4.1.18). Catalysed by 1,4-alpha-glucan branching enzyme: LMTR13_06610.
Step 4: Starch <=> Maltodextrin. Starch + n H2O <=> (n+1) Maltodextrin (R11261, EC 3.2.1.68). Catalysed by isoamylase: LMTR13_06605, LMTR13_08625, LMTR13_12450.
Step 5: Maltodextrin <=> 1-alpha-D-[(1->4)-alpha-D-Glucosyl](n-1)-alpha-D-glucopyranoside (R01824, EC 5.4.99.15). Catalysed by (1->4)-alpha-D-glucan 1-alpha-D-glucosylmutase: LMTR13_06595.
Step 6: 1-alpha-D-[(1->4)-alpha-D-Glucosyl](n-1)-alpha-D-glucopyranoside <=> alpha,alpha-Trehalose. 1-alpha-D-[(1->4)-alpha-D-Glucosyl](n-1)-alpha-D-glucopyranoside + H2O <=> alpha,alpha-Trehalose + Maltodextrin (R11256, EC 3.2.1.141). Catalysed by maltooligosyltrehalose trehalohydrolase: LMTR13_06600.

NAD biosynthesis, tryptophan => quinolinate => NAD (module M00912, partly present)
Step 1: L-Tryptophan <=> L-Formylkynurenine. L-Tryptophan + Oxygen <=> L-Formylkynurenine (R00678, EC 1.13.11.11). Catalysed by tryptophan 2,3-dioxygenase: LMTR13_29945.
Step 2: L-Formylkynurenine <=> L-Kynurenine. Reaction R01959. No gene is listed for this step.
Step 3: L-Kynurenine <=> 3-Hydroxy-L-kynurenine. Reaction R01960. No gene is listed for this step.
Step 4: 3-Hydroxy-L-kynurenine <=> 3-Hydroxyanthranilate. 3-Hydroxy-L-kynurenine + H2O <=> 3-Hydroxyanthranilate + L-Alanine (R02668, EC 3.7.1.3). Catalysed by kynureninase: LMTR13_29940.
Step 5: 3-Hydroxyanthranilate <=> 2-Amino-3-carboxymuconate semialdehyde. Reaction R02665. No gene is listed for this step.
Step 6: 2-Amino-3-carboxymuconate semialdehyde <=> Quinolinate. Quinolinate + H2O <=> 2-Amino-3-carboxymuconate semialdehyde (R04293). Non-enzymatic.
Step 7: Quinolinate <=> Nicotinate D-ribonucleotide. Reaction R03348 (LMTR13_18515), as in step 3 of module M00115.
Step 8: Nicotinate D-ribonucleotide <=> Deamino-NAD+. Reaction R03005 (LMTR13_37535), as in step 4 of module M00115.
Step 9: Deamino-NAD+ <=> NAD+. Reaction R00189 (LMTR13_14725), as in step 5 of module M00115.

Methylcitrate cycle (module M00982, partly present)
Step 1: Oxaloacetate + Propanoyl-CoA <=> 2-Methylcitrate. Reaction R00931. No gene is listed for this step.
Step 2: 2-Methylcitrate <=> 2-Methyl-trans-aconitate. Reaction R11263. No gene is listed for this step.
Step 3: 2-Methyl-trans-aconitate <=> (Z)-But-2-ene-1,2,3-tricarboxylate. Reaction R11264. No gene is listed for this step.
Step 4: (Z)-But-2-ene-1,2,3-tricarboxylate <=> (2S,3R)-3-Hydroxybutane-1,2,3-tricarboxylate. (2S,3R)-3-Hydroxybutane-1,2,3-tricarboxylate <=> (Z)-But-2-ene-1,2,3-tricarboxylate + H2O (R04425, EC 4.2.1.99). Catalysed by aconitate hydratase A / 2-methylisocitrate dehydratase: LMTR13_37720.
Step 5: (2S,3R)-3-Hydroxybutane-1,2,3-tricarboxylate <=> Succinate. (2S,3R)-3-Hydroxybutane-1,2,3-tricarboxylate <=> Pyruvate + Succinate (R00409, EC 4.1.3.30). Catalysed by isocitrate/methylisocitrate lyase: LMTR13_07145.
Step 6: Succinate <=> Fumarate. Reaction R02164 (LMTR13_38000, LMTR13_38005, LMTR13_37990, LMTR13_37995), as in step 8 of module M00009.
Step 7: Fumarate <=> (S)-Malate. Reaction R01082 (LMTR13_27605, LMTR13_31240), as in step 9 of module M00009.
Step 8: (S)-Malate <=> Oxaloacetate. Reaction R00342 (LMTR13_37670), as in step 10 of module M00009.

Glucuronate degradation, glucuronate => pyruvate + glyceraldehyde-3P (module M00061, partly present)
Step 1: D-Glucuronate <=> D-Fructuronate. Reaction R01482. No gene is listed for this step.
Step 2: D-Fructuronate <=> D-Mannonate. D-Mannonate + NAD+ <=> D-Fructuronate + NADH + H+ (R02454, EC 1.1.1.57). Catalysed by fructuronate reductase: LMTR13_29930.
Step 3: D-Mannonate <=> 2-Dehydro-3-deoxy-D-gluconate. D-Mannonate <=> 2-Dehydro-3-deoxy-D-gluconate + H2O (R05606, EC 4.2.1.8). Catalysed by mannonate dehydratase: LMTR13_29900.
Step 4: 2-Dehydro-3-deoxy-D-gluconate <=> 2-Dehydro-3-deoxy-6-phospho-D-gluconate. ATP + 2-Dehydro-3-deoxy-D-gluconate <=> ADP + 2-Dehydro-3-deoxy-6-phospho-D-gluconate (R01541, EC 2.7.1.45). Catalysed by 2-dehydro-3-deoxygluconokinase: LMTR13_23440.
Step 5: 2-Dehydro-3-deoxy-6-phospho-D-gluconate <=> Pyruvate + D-Glyceraldehyde 3-phosphate. 2-Dehydro-3-deoxy-6-phospho-D-gluconate <=> D-Glyceraldehyde 3-phosphate + Pyruvate (R05605, EC 4.1.2.14). Catalysed by 2-dehydro-3-deoxyphosphogluconate aldolase / (4S)-4-hydroxy-2-oxoglutarate aldolase: LMTR13_23435.

ADP-LDmanHep biosynthesis, sedoheptulose-7P => ADP-LDmanHep (module M00064, partly present)
Step 1: Sedoheptulose 7-phosphate <=> D-glycero-beta-D-manno-Heptose 7-phosphate. Reaction R05645. No gene is listed for this step.
Step 2: D-glycero-beta-D-manno-Heptose 7-phosphate <=> D-glycero-beta-D-manno-Heptose 1,7-bisphosphate. ATP + D-glycero-beta-D-manno-Heptose 7-phosphate <=> ADP + D-glycero-beta-D-manno-Heptose 1,7-bisphosphate (R05646, EC 2.7.1.167). Catalysed by D-beta-D-heptose 7-phosphate kinase / D-beta-D-heptose 1-phosphate adenosyltransferase: LMTR13_28260.
Step 3: D-glycero-beta-D-manno-Heptose 1,7-bisphosphate <=> D-glycero-beta-D-manno-Heptose 1-phosphate. D-glycero-beta-D-manno-Heptose 1,7-bisphosphate + H2O <=> D-glycero-beta-D-manno-Heptose 1-phosphate + Orthophosphate (R05647, EC 3.1.3.82). Catalysed by D-glycero-D-manno-heptose 1,7-bisphosphate phosphatase: LMTR13_10825.
Step 4: D-glycero-beta-D-manno-Heptose 1-phosphate <=> ADP-D-glycero-beta-D-manno-heptose. ATP + D-glycero-beta-D-manno-Heptose 1-phosphate <=> Diphosphate + ADP-D-glycero-beta-D-manno-heptose (R05644, EC 2.7.7.70). Catalysed by D-beta-D-heptose 7-phosphate kinase / D-beta-D-heptose 1-phosphate adenosyltransferase: LMTR13_28260.
Step 5: ADP-D-glycero-beta-D-manno-heptose <=> ADP-L-glycero-beta-D-manno-heptose (R05176, EC 5.1.3.20). Catalysed by ADP-L-glycero-D-manno-heptose 6-epimerase: LMTR13_28265.

Histidine degradation, histidine => N-formiminoglutamate => glutamate (module M00045, partly present)
Step 1: L-Histidine <=> Urocanate. L-Histidine <=> Urocanate + Ammonia (R01168, EC 4.3.1.3). Catalysed by histidine ammonia-lyase: LMTR13_13795.
Step 2: Urocanate <=> 4-Imidazolone-5-propanoate. 4-Imidazolone-5-propanoate <=> Urocanate + H2O (R02914, EC 4.2.1.49). Catalysed by urocanate hydratase: LMTR13_13800.
Step 3: 4-Imidazolone-5-propanoate <=> N-Formimino-L-glutamate. 4-Imidazolone-5-propanoate + H2O <=> N-Formimino-L-glutamate (R02288, EC 3.5.2.7). Catalysed by imidazolonepropionase: LMTR13_13790.
Step 4: N-Formimino-L-glutamate <=> N-Formyl-L-glutamate. N-Formimino-L-glutamate + H2O <=> N-Formyl-L-glutamate + Ammonia (R02286, EC 3.5.3.13). Catalysed by formimidoylglutamate deiminase: LMTR13_13785.
Step 5: N-Formyl-L-glutamate <=> L-Glutamate. Reaction R00525. No gene is listed for this step.

F420 biosynthesis, archaea (module M00378, partly present)
Step 1: 5-Amino-6-(1-D-ribitylamino)uracil <=> 5-Amino-5-(4-hydroxybenzyl)-6-(D-ribitylimino)-5,6-dihydrouracil. Reaction R12161. No gene is listed for this step.
Step 2: 5-Amino-5-(4-hydroxybenzyl)-6-(D-ribitylimino)-5,6-dihydrouracil <=> 7,8-Didemethyl-8-hydroxy-5-deazariboflavin. Reaction R12162. No gene is listed for this step.
Step 3: New starting compound: (2S)-2-Phospholactate <=> (2S)-Lactyl-2-diphospho-5'-guanosine. (2S)-2-Phospholactate + GTP <=> (2S)-Lactyl-2-diphospho-5'-guanosine + Diphosphate (R09397, EC 2.7.7.68). Catalysed by 2-phospho-L-lactate/phosphoenolpyruvate guanylyltransferase: LMTR13_24635.
Step 4: (2S)-Lactyl-2-diphospho-5'-guanosine + 7,8-Didemethyl-8-hydroxy-5-deazariboflavin <=> Coenzyme F420-0. 7,8-Didemethyl-8-hydroxy-5-deazariboflavin + (2S)-Lactyl-2-diphospho-5'-guanosine <=> Coenzyme F420-0 + GMP (R09398, EC 2.7.8.28). Catalysed by LPPG:FO 2-phospho-L-lactate transferase: LMTR13_24640.
Step 5: Coenzyme F420-0 <=> Coenzyme F420-1. Coenzyme F420-0 + GTP + L-Glutamate <=> Coenzyme F420-1 + GDP + Orthophosphate (R09399, EC 6.3.2.31). Catalysed by coenzyme F420-0:L-glutamate ligase / coenzyme F420-1:gamma-L-glutamate ligase: LMTR13_24645.
Step 6: Coenzyme F420-1 <=> Coenzyme F420. Coenzyme F420-1 + GTP + L-Glutamate <=> Coenzyme F420 + GDP + Orthophosphate (R09400, EC 6.3.2.34). Catalysed by coenzyme F420-0:L-glutamate ligase / coenzyme F420-1:gamma-L-glutamate ligase: LMTR13_24645.

Galactonate degradation, De Ley-Doudoroff pathway, galactonate => glycerate-3P (module M00552, partly present)
Step 1: D-Galactonate <=> 2-Dehydro-3-deoxy-D-galactonate. Reaction R03033. No gene is listed for this step.
Step 2: 2-Dehydro-3-deoxy-D-galactonate <=> 2-Dehydro-3-deoxy-6-phospho-D-galactonate. ATP + 2-Dehydro-3-deoxy-D-galactonate <=> ADP + 2-Dehydro-3-deoxy-6-phospho-D-galactonate (R03387, EC 2.7.1.58). Catalysed by 2-dehydro-3-deoxygalactonokinase: LMTR13_36990.
Step 3: 2-Dehydro-3-deoxy-6-phospho-D-galactonate <=> D-Glyceraldehyde 3-phosphate. 2-Dehydro-3-deoxy-6-phospho-D-galactonate <=> Pyruvate + D-Glyceraldehyde 3-phosphate (R01064, EC 4.1.2.21). Catalysed by 2-dehydro-3-deoxyphosphogalactonate aldolase: LMTR13_36995.
Step 4: D-Glyceraldehyde 3-phosphate <=> 3-Phospho-D-glyceroyl phosphate. Reaction R01061 (LMTR13_03845), as in step 3 of module M00165.
Step 5: 3-Phospho-D-glyceroyl phosphate <=> 3-Phospho-D-glycerate. Reaction R01512 (LMTR13_03840), as in step 2 of module M00165.

Ketone body biosynthesis, acetyl-CoA => acetoacetate/3-hydroxybutyrate/acetone (module M00088, partly present)
Step 1: Acetyl-CoA <=> Acetoacetyl-CoA. Reaction R00238 (LMTR13_01520, LMTR13_08265, LMTR13_10130, LMTR13_13870, LMTR13_17145, LMTR13_23430, LMTR13_25490, LMTR13_28620, LMTR13_30180, LMTR13_30190, LMTR13_30555, LMTR13_31915, LMTR13_35655, LMTR13_36080), as in step 28 of module M00087.
Step 2: Acetoacetyl-CoA + Acetyl-CoA <=> (S)-3-Hydroxy-3-methylglutaryl-CoA. Reaction R01978. No gene is listed for this step.
